Peptide metabolism in Escherichia coli TW10119
Subsystem of AGORA2 Escherichia coli TW10119, a genome-scale metabolic model of Escherichia coli TW10119, version 2.01. It holds 18 reactions and 9 genes.

reaction | equation | compartment | EC | gene rule | PMID
Hydrolysis of L-alanyl-L-aspartate | L-alanyl-L-aspartate + H2O ⇌ L-alanine + L-aspartate | cytosol | 3.4.11.23 | ECTW10119_RS23055 or ECTW10119_RS24475 or ECTW10119_RS08835 or ECTW10119_RS18495 or ECTW10119_RS22575 or (ECTW10119_RS19025 or ECTW10119_RS0126215) or ECTW10119_RS08190 or (ECTW10119_RS19025 or ECTW10119_RS0126215 or ECTW10119_RS24230) | -
Hydrolysis of L-alanyl-L-glutamine | L-alanyl-L-glutamine + H2O ⇌ L-alanine + L-glutamine | cytosol | 3.4.11.23 | ECTW10119_RS23055 or ECTW10119_RS24475 or ECTW10119_RS08835 or ECTW10119_RS18495 or ECTW10119_RS22575 or (ECTW10119_RS19025 or ECTW10119_RS0126215) or ECTW10119_RS08190 or (ECTW10119_RS0126215 or ECTW10119_RS24230 or ECTW10119_RS19025) | -
Hydrolysis of L-alanyl-L-glutamate | L-alanyl-L-glutamate + H2O ⇌ L-alanine + L-glutamate | cytosol | 3.4.11.23 | ECTW10119_RS23055 or ECTW10119_RS24475 or ECTW10119_RS08835 or ECTW10119_RS18495 or ECTW10119_RS22575 or (ECTW10119_RS0126215 or ECTW10119_RS19025) or ECTW10119_RS08190 or (ECTW10119_RS19025 or ECTW10119_RS0126215 or ECTW10119_RS24230) | -
Hydrolysis of L-alanylglycine | L-alanylglycine + H2O ⇌ L-alanine + Glycine | cytosol | 3.4.11.23 | ECTW10119_RS23055 or ECTW10119_RS24475 or ECTW10119_RS08835 or ECTW10119_RS18495 or ECTW10119_RS22575 or (ECTW10119_RS0126215 or ECTW10119_RS19025) or ECTW10119_RS08190 or (ECTW10119_RS19025 or ECTW10119_RS24230 or ECTW10119_RS0126215) | -
Hydrolysis of L-alanyl-L-histidine | L-alanyl-L-histidine + H2O ⇌ L-alanine + L-histidine | cytosol | 3.4.11.23 | ECTW10119_RS23055 or ECTW10119_RS24475 or ECTW10119_RS08835 or ECTW10119_RS18495 or ECTW10119_RS22575 or (ECTW10119_RS0126215 or ECTW10119_RS19025) or ECTW10119_RS08190 or (ECTW10119_RS24230 or ECTW10119_RS0126215 or ECTW10119_RS19025) | -
Hydrolysis of L-alanyl-L-leucine | L-alanyl-L-leucine + H2O ⇌ L-alanine + L-leucine | cytosol | 3.4.11.23 | ECTW10119_RS23055 or ECTW10119_RS24475 or ECTW10119_RS08835 or ECTW10119_RS18495 or ECTW10119_RS22575 or (ECTW10119_RS0126215 or ECTW10119_RS19025) or ECTW10119_RS08190 or (ECTW10119_RS0126215 or ECTW10119_RS24230 or ECTW10119_RS19025) | -
Hydrolysis of L-alanyl-L-threonine | L-alanyl-L-threonine + H2O ⇌ L-alanine + L-threonine | cytosol | 3.4.11.23 | ECTW10119_RS23055 or ECTW10119_RS24475 or ECTW10119_RS08835 or ECTW10119_RS18495 or ECTW10119_RS22575 or (ECTW10119_RS0126215 or ECTW10119_RS19025) or ECTW10119_RS08190 or (ECTW10119_RS19025 or ECTW10119_RS24230 or ECTW10119_RS0126215) | -
Hydrolysis of L-methionyl-L-alanine | H2O + L-methionyl-L-alanine ⇌ L-alanine + L-methionine | cytosol | 3.4.11.23 | ECTW10119_RS23055 or ECTW10119_RS24475 or ECTW10119_RS08835 or ECTW10119_RS18495 or ECTW10119_RS22575 or (ECTW10119_RS0126215 or ECTW10119_RS19025) or ECTW10119_RS08190 or (ECTW10119_RS19025 or ECTW10119_RS24230 or ECTW10119_RS0126215) | -
Hydrolysis of Glycyl-L-methionine | Glycyl-L-methionine + H2O ⇌ Glycine + L-methionine | cytosol | 3.4.11.23 | ECTW10119_RS23055 or ECTW10119_RS24475 or ECTW10119_RS08835 or ECTW10119_RS18495 or ECTW10119_RS22575 or (ECTW10119_RS0126215 or ECTW10119_RS19025) or ECTW10119_RS08190 or (ECTW10119_RS19025 or ECTW10119_RS0126215 or ECTW10119_RS24230) | -
Hydrolysis of Glycyl-L-asparagine | Glycyl-L-asparagine + H2O ⇌ L-asparagine + Glycine | cytosol | 3.4.11.23 | ECTW10119_RS23055 or ECTW10119_RS24475 or ECTW10119_RS08835 or ECTW10119_RS18495 or ECTW10119_RS22575 or (ECTW10119_RS0126215 or ECTW10119_RS19025) or ECTW10119_RS08190 or (ECTW10119_RS19025 or ECTW10119_RS0126215 or ECTW10119_RS24230) | -
Hydrolysis of Glycyl-L-aspartate | Glycyl-L-aspartate + H2O ⇌ L-aspartate + Glycine | cytosol | 3.4.11.23 | ECTW10119_RS23055 or ECTW10119_RS24475 or ECTW10119_RS08835 or ECTW10119_RS18495 or ECTW10119_RS22575 or (ECTW10119_RS0126215 or ECTW10119_RS19025) or ECTW10119_RS08190 or (ECTW10119_RS19025 or ECTW10119_RS24230 or ECTW10119_RS0126215) | -
Hydrolysis of Glycyl-L-glutamine | Glycyl-L-glutamine + H2O ⇌ L-glutamine + Glycine | cytosol | 3.4.11.23 | ECTW10119_RS23055 or ECTW10119_RS24475 or ECTW10119_RS08835 or ECTW10119_RS18495 or ECTW10119_RS22575 or (ECTW10119_RS0126215 or ECTW10119_RS19025) or ECTW10119_RS08190 or (ECTW10119_RS24230 or ECTW10119_RS0126215 or ECTW10119_RS19025) | -
Hydrolysis of Glycyl-L-glutamate | Glycyl-L-glutamate + H2O ⇌ L-glutamate + Glycine | cytosol | 3.4.11.23 | ECTW10119_RS23055 or ECTW10119_RS24475 or ECTW10119_RS08835 or ECTW10119_RS18495 or ECTW10119_RS22575 or (ECTW10119_RS0126215 or ECTW10119_RS19025) or ECTW10119_RS08190 or (ECTW10119_RS0126215 or ECTW10119_RS24230 or ECTW10119_RS19025) | -
Hydrolysis of Glycylleucine | Glycylleucine + H2O ⇌ Glycine + L-leucine | cytosol | 3.4.11.2 | ECTW10119_RS23055 or ECTW10119_RS24475 or ECTW10119_RS08835 or ECTW10119_RS18495 or ECTW10119_RS22575 or (ECTW10119_RS0126215 or ECTW10119_RS19025) or ECTW10119_RS08190 or (ECTW10119_RS0126215 or ECTW10119_RS24230 or ECTW10119_RS19025) | -
Hydrolysis of Glycylphenylalanine | Glycylphenylalanine + H2O ⇌ Glycine + L-phenylalanine | cytosol | 3.4.11.2 | ECTW10119_RS23055 or ECTW10119_RS24475 or ECTW10119_RS08835 or ECTW10119_RS18495 or ECTW10119_RS22575 or (ECTW10119_RS19025 or ECTW10119_RS0126215) or ECTW10119_RS08190 or (ECTW10119_RS24230 or ECTW10119_RS0126215 or ECTW10119_RS19025) | -
Hydrolysis of Prolylglycine | Glycylproline + H2O ⇌ Glycine + L-proline | cytosol | 3.4.13.18 | ECTW10119_RS23055 or ECTW10119_RS24475 or ECTW10119_RS08835 or ECTW10119_RS18495 or ECTW10119_RS22575 or (ECTW10119_RS19025 or ECTW10119_RS0126215) or ECTW10119_RS08190 or (ECTW10119_RS19025 or ECTW10119_RS24230 or ECTW10119_RS0126215) | -
Hydrolysis of Glycyl-L-tyrosine | Glycyl-L-tyrosine + H2O ⇌ Glycine + L-tyrosine | cytosol | 3.4.11.23 | ECTW10119_RS23055 or ECTW10119_RS24475 or ECTW10119_RS08835 or ECTW10119_RS18495 or ECTW10119_RS22575 or (ECTW10119_RS19025 or ECTW10119_RS0126215) or ECTW10119_RS08190 or (ECTW10119_RS0126215 or ECTW10119_RS24230 or ECTW10119_RS19025) | -
Gly-Cys aminopeptidase | Gly-Cys + H2O → L-cysteine + Glycine | cytosol | - | ECTW10119_RS23055 or ECTW10119_RS24475 or ECTW10119_RS08835 or ECTW10119_RS18495 or ECTW10119_RS22575 or (ECTW10119_RS19025 or ECTW10119_RS0126215) or ECTW10119_RS08190 or (ECTW10119_RS19025 or ECTW10119_RS24230 or ECTW10119_RS0126215) | -

Genes: ECTW10119_RS23055, ECTW10119_RS24475, ECTW10119_RS08835, ECTW10119_RS18495, ECTW10119_RS22575, ECTW10119_RS19025, ECTW10119_RS0126215, ECTW10119_RS08190, ECTW10119_RS24230